Cardiolipin Biosynthesis CL(i-12:0/a-13:0/15:0/i-22:0) (SMP0350470)

Organism: Homo sapiens
Category: Metabolite Pathway / Metabolic

Reactions among these elements
1. Dihydroxyacetone phosphate + NADH => Glycerol 3-phosphate + NAD; catalyst: Glycerol-3-phosphate dehydrogenase [NAD(+)], cytoplasmic (GPD1)
2. Isododecanoyl-CoA + Glycerol 3-phosphate => Coenzyme A + LysoPA(i-12:0/0:0); catalyst: Glycerol-3-phosphate acyltransferase (GPAM)
3. LysoPA(i-12:0/0:0) + Anteisotridecanoyl-CoA => PA(i-12:0/a-13:0) + Coenzyme A; catalyst: 1-Acyl-sn-glycerol-3-phosphate acyltransferase epsilon (AGPAT5)
4. Cytidine triphosphate + PA(i-12:0/a-13:0) => Pyrophosphate + CDP-DG(i-12:0/a-13:0); catalyst: Phosphatidate cytidylyltransferase 2 (CDS2)
5. CDP-DG(i-12:0/a-13:0) + Glycerol 3-phosphate => PGP(i-12:0/a-13:0) + Cytidine monophosphate; catalyst: CDP-diacylglycerol--glycerol-3-phosphate 3-phosphatidyltransferase, mitochondrial (PGS1)

Proteins
Glycerol-3-phosphate dehydrogenase [NAD(+)], cytoplasmic (GPD1, P21695); 1-Acyl-sn-glycerol-3-phosphate acyltransferase epsilon (AGPAT5, Q9NUQ2); Phosphatidate cytidylyltransferase 2 (CDS2, O95674); CDP-diacylglycerol--glycerol-3-phosphate 3-phosphatidyltransferase, mitochondrial (PGS1, Q32NB8); Phosphatidylglycerophosphatase and protein-tyrosine phosphatase 1 (PTPMT1, Q8WUK0); Cardiolipin synthase (CRLS1, Q9UJA2); Glycerol-3-phosphate acyltransferase

Genes in the diagram
GPAM

Metabolites
Anteisotridecanoyl-CoA; CDP-DG(i-12:0/a-13:0); Coenzyme A; Cytidine monophosphate; Cytidine triphosphate; Dihydroxyacetone phosphate; Glycerol 3-phosphate; Hydrogen Ion; Isododecanoyl-CoA; LysoPA(i-12:0/0:0); NAD; NADH; PA(i-12:0/a-13:0); PG(16:0/16:0); PGP(i-12:0/a-13:0); Phosphate; Pyrophosphate; Water

Summary
Cardiolipin (CL) is an important component of the inner mitochondrial membrane where it constitutes about 20% of the total lipid composition. It is essential for the optimal function of numerous enzymes that are involved in mitochondrial energy metabolism (Wikipedia). Cardiolipin biosynthesis occurs mainly in the mitochondria, but there also exists an alternative synthesis route for CDP-diacylglycerol that takes place in the endoplasmic reticulum. This second route may supplement this pathway. All membrane-localized enzymes are coloured dark green in the image. First, dihydroxyacetone phosphate (or glycerone phosphate) from glycolysis is used by the cytosolic enzyme glycerol-3-phosphate dehydrogenase [NAD(+)] to synthesize sn-glycerol 3-phosphate. Second, the mitochondrial outer membrane enzyme glycerol-3-phosphate acyltransferase esterifies an acyl-group to the sn-1 position of sn-glycerol 3-phosphate to form 1-acyl-sn-glycerol 3-phosphate (lysophosphatidic acid or LPA). Third, the enzyme 1-acyl-sn-glycerol-3-phosphate acyltransferase converts LPA into phosphatidic acid (PA or 1,2-diacyl-sn-glycerol 3-phosphate) by esterifying an acyl-group to the sn-2 position of the glycerol backbone. PA is then transferred to the inner mitochondrial membrane to continue cardiolipin synthesis. Fourth, magnesium-dependent phosphatidate cytidylyltransferase catalyzes the conversion of PA into CDP-diacylglycerol. Fifth, CDP-diacylglycerol--glycerol-3-phosphate 3-phosphatidyltransferase synthesizes phosphatidylglycerophosphate (PGP). Sixth, phosphatidylglycerophosphatase and protein-tyrosine phosphatase dephosphorylates PGP to form phosphatidylglycerol (PG). Last, cardiolipin synthase catalyzes the synthesis of cardiolipin by transferring a phosphatidyl group from a second CDP-diacylglycerol to PG. It requires a divalent metal cation cofactor.

References
PMID 16678169, PMID 21173190, PMID 22409430, PMID 18238778, PMID 16460752, PMID 24549054, PMID 7772607, PMID 14702039, PMID 17974005